SRR9220741.asm1 (Gibbons-Lab/2021_microbiome_course_data): Galactose metabolism
Organism: an organism or community that the file does not name
3 reactions and 2 genes.
The model file names no subsystems; reactions are grouped by the subsystem or pathway that their identifiers have in BiGG, VMH, KEGG or MetaCyc, so a group may be only a fragment of its pathway.

- D-Galactose 6-phosphate <=> D-Tagatose 6-phosphate in the cytosol. Galactose-6-phosphate isomerase, no gene assigned.
- Alpha-D-Galactose 1-phosphate + H+ + UTP <=> Diphosphate + UDPgalactose in the cytosol. Galactose 1 phosphate uridylyltransferase (EC 2.7.7.10, 2.7.7.64), encoded by k141_18_30.
- H2O + Raffinose => D-Galactose + Sucrose in the cytosol. Raffinose galactohydrolase (EC 3.2.1.22), encoded by k141_9_9.